A KEGG organism pathway
Organism: Brucella suis bv. 2 Bs143CITA (Prokaryotes > Bacteria > Alphaproteobacteria > Brucella)
The steps and any description are KEGG's general ones. This genome's genes are matched to them by orthology.

[Reaction sequence 1 (genes listed for only part of it)]
(1) Uroporphyrinogen III => Precorrin 2. 2 S-Adenosyl-L-methionine + Uroporphyrinogen III <=> 2 S-Adenosyl-L-homocysteine + Precorrin 2 (R03194, EC 2.1.1.107). Catalysed by uroporphyrin-III C-methyltransferase / precorrin-2 dehydrogenase / sirohydrochlorin ferrochelatase: cysG (BSSP1_I0178); uroporphyrin-III C-methyltransferase: BSSP1_I0396.
(2) Precorrin 2 => Sirohydrochlorin. Precorrin 2 + NAD+ <=> Sirohydrochlorin + NADH + H+ (R03947, EC 1.3.1.76). Catalysed by uroporphyrin-III C-methyltransferase / precorrin-2 dehydrogenase / sirohydrochlorin ferrochelatase: cysG.
(3) Sirohydrochlorin => Cobalt-sirohydrochlorin. Reaction R05807. No gene is listed for this step.
(4) Cobalt-sirohydrochlorin => Cobalt-factor III. Cobalt-sirohydrochlorin + S-Adenosyl-L-methionine <=> Cobalt-factor III + S-Adenosyl-L-homocysteine (R05808, EC 2.1.1.151). Catalysed by precorrin-2/cobalt-factor-2 C20-methyltransferase: BSSP1_I0405.
(5) Cobalt-factor III => Cobalt-precorrin 4. S-Adenosyl-L-methionine + Cobalt-factor III + Reduced acceptor <=> S-Adenosyl-L-homocysteine + Cobalt-precorrin 4 + Acceptor (R11580, EC 2.1.1.272). Catalysed by precorrin-3B C17-methyltransferase / cobalt-factor III methyltransferase: cobE (BSSP1_I0392); cobalt-precorrin 5A hydrolase / cobalt-factor III methyltransferase / precorrin-3B C17-methyltransferase: cobJ (BSSP1_I0404).
(6) Cobalt-precorrin 4 => Cobalt-precorrin 5A. Cobalt-precorrin 4 + S-Adenosyl-L-methionine <=> Cobalt-precorrin 5A + S-Adenosyl-L-homocysteine (R05810, EC 2.1.1.271). Catalysed by precorrin-4/cobalt-precorrin-4 C11-methyltransferase: cobM (BSSP1_I0393).
(7) Cobalt-precorrin 5A => Cobalt-precorrin 5B. Cobalt-precorrin 5A + H2O <=> Cobalt-precorrin 5B + Acetaldehyde (R07772, EC 3.7.1.12). Catalysed by cobalt-precorrin 5A hydrolase / cobalt-factor III methyltransferase / precorrin-3B C17-methyltransferase: cobJ.
(8) Cobalt-precorrin 5B => Cobalt-precorrin 6. Cobalt-precorrin 5B + S-Adenosyl-L-methionine <=> Cobalt-precorrin 6 + S-Adenosyl-L-homocysteine (R07773, EC 2.1.1.195). Catalysed by cobalt-precorrin-5B (C1)-methyltransferase: BSSP1_I0395.
(9) Cobalt-precorrin 6 => Cobalt-dihydro-precorrin 6. Cobalt-precorrin 6 + NADH + H+ <=> Cobalt-dihydro-precorrin 6 + NAD+ (R05812, EC 1.3.1.106). Catalysed by precorrin-6A/cobalt-precorrin-6A reductase: BSSP1_I0394.
(10) Cobalt-dihydro-precorrin 6 => Cobalt-precorrin 7. Cobalt-dihydro-precorrin 6 + S-Adenosyl-L-methionine <=> Cobalt-precorrin 7 + S-Adenosyl-L-homocysteine + CO2 (R07774, EC 2.1.1.196). Catalysed by precorrin-6B C5,15-methyltransferase / cobalt-precorrin-6B C5,C15-methyltransferase: cbiE (BSSP1_I0408).
(11) Cobalt-precorrin 7 => Cobalt-precorrin 8. Cobalt-precorrin 7 + S-Adenosyl-L-methionine <=> Cobalt-precorrin 8 + S-Adenosyl-L-homocysteine (R07775, EC 2.1.1.289). Catalysed by precorrin-6B C5,15-methyltransferase / cobalt-precorrin-6B C5,C15-methyltransferase: cbiE.
(12) Cobalt-precorrin 8 <=> Cobyrinate (R05814, EC 5.4.99.60). Catalysed by precorrin-8X/cobalt-precorrin-8 methylmutase: cobH (BSSP1_I0406).
(13) Cobyrinate => Cob(II)yrinate a,c diamide. Cobyrinate + 2 L-Glutamine + 2 ATP + 2 H2O <=> Cob(II)yrinate a,c diamide + 2 L-Glutamate + 2 ADP + 2 Orthophosphate (R05815, EC 6.3.5.11). Catalysed by cobyrinic acid a,c-diamide synthase: cobB (BSSP1_I0397).

[Reaction sequence 2 (genes listed for only part of it)]
(1) L-Glutamate => L-Glutamyl-tRNA(Glu). tRNA(Glu) + L-Glutamate + ATP <=> L-Glutamyl-tRNA(Glu) + Diphosphate + AMP (R05578, EC 6.1.1.17). Catalysed by glutamyl-tRNA synthetase: gltX-2 (BSSP1_I0552), gltX (BSSP1_I0687).
(2) L-Glutamyl-tRNA(Glu) => (S)-4-Amino-5-oxopentanoate. Reaction R04109. No gene is listed for this step.
(3) (S)-4-Amino-5-oxopentanoate => 5-Aminolevulinate. 5-Aminolevulinate <=> (S)-4-Amino-5-oxopentanoate (R02272, EC 5.4.3.8). Catalysed by glutamate-1-semialdehyde 2,1-aminomutase: BSSP1_II0391, BSSP1_II1068.
(4) 5-Aminolevulinate => Porphobilinogen. 2 5-Aminolevulinate <=> Porphobilinogen + 2 H2O (R00036, EC 4.2.1.24). Catalysed by porphobilinogen synthase: BSSP1_I0948.
(5) Porphobilinogen => Hydroxymethylbilane. 4 Porphobilinogen + H2O <=> Hydroxymethylbilane + 4 Ammonia (R00084, EC 2.5.1.61). Catalysed by hydroxymethylbilane synthase: hemC (BSSP1_I1687).
(6) Hydroxymethylbilane => Uroporphyrinogen III. Hydroxymethylbilane <=> Uroporphyrinogen III + H2O (R03165, EC 4.2.1.75). Catalysed by uroporphyrinogen-III synthase: BSSP1_I1686.
(7) Uroporphyrinogen III => Coproporphyrinogen III. Uroporphyrinogen III <=> Coproporphyrinogen III + 4 CO2 (R03197, EC 4.1.1.37). Catalysed by uroporphyrinogen decarboxylase: hemE (BSSP1_I1864).
(8) Coproporphyrinogen III => Protoporphyrinogen IX. Coproporphyrinogen III + Oxygen <=> Protoporphyrinogen IX + 2 CO2 + 2 H2O (R03220, EC 1.3.3.3). Catalysed by coproporphyrinogen III oxidase: BSSP1_I1570. Alternatively: Coproporphyrinogen III + 2 S-Adenosyl-L-methionine <=> Protoporphyrinogen IX + 2 CO2 + 2 L-Methionine + 2 5'-Deoxyadenosine (R06895, EC 1.3.98.3). Catalysed by oxygen-independent coproporphyrinogen III oxidase: hemN-1 (BSSP1_I1052), hemN (BSSP1_II1395).
(9) Protoporphyrinogen IX => Protoporphyrin. Protoporphyrinogen IX + 3 Acceptor <=> Protoporphyrin + 3 Reduced acceptor (R12605, EC 1.3.99.-). Catalysed by protoporphyrinogen IX oxidase: BSSP1_I1863.
(10) Protoporphyrin => Heme. Protoporphyrin + Fe2+ <=> Heme + 2 H+ (R00310, EC 4.98.1.1). Catalysed by protoporphyrin/coproporphyrin ferrochelatase: BSSP1_II0044.

[Reaction sequence 3 (genes listed for only part of it)]
(1) Uroporphyrinogen III => Precorrin 2. Reaction R03194 (cysG, BSSP1_I0396), as in step 1 of reaction sequence 1.
(2) Precorrin 2 => Precorrin 3A. S-Adenosyl-L-methionine + Precorrin 2 <=> S-Adenosyl-L-homocysteine + Precorrin 3A + H+ (R03948, EC 2.1.1.130). Catalysed by precorrin-2/cobalt-factor-2 C20-methyltransferase: BSSP1_I0405.
(3) Precorrin 3A => Precorrin 3B. Precorrin 3A + Oxygen + NADH + H+ <=> Precorrin 3B + NAD+ + H2O (R05217, EC 1.14.13.83). Catalysed by precorrin-3B synthase: cobG (BSSP1_I0407).
(4) Precorrin 3B => Precorrin 4. S-Adenosyl-L-methionine + Precorrin 3B <=> S-Adenosyl-L-homocysteine + Precorrin 4 (R05180, EC 2.1.1.131). Catalysed by precorrin-3B C17-methyltransferase / cobalt-factor III methyltransferase: cobE; cobalt-precorrin 5A hydrolase / cobalt-factor III methyltransferase / precorrin-3B C17-methyltransferase: cobJ.
(5) Precorrin 4 => Precorrin 5. S-Adenosyl-L-methionine + Precorrin 4 <=> S-Adenosyl-L-homocysteine + Precorrin 5 (R05181, EC 2.1.1.133). Catalysed by precorrin-4/cobalt-precorrin-4 C11-methyltransferase: cobM.
(6) Precorrin 5 => Precorrin 6X. Reaction R05219. No gene is listed for this step.
(7) Precorrin 6X => Precorrin 6Y. Precorrin 6Y + NADP+ <=> Precorrin 6X + NADPH + H+ (R05150, EC 1.3.1.54). Catalysed by precorrin-6A/cobalt-precorrin-6A reductase: BSSP1_I0394.
(8) Precorrin 6Y => Precorrin 8X. 2 S-Adenosyl-L-methionine + Precorrin 6Y <=> 2 S-Adenosyl-L-homocysteine + Precorrin 8X + CO2 (R05149, EC 2.1.1.132). Catalysed by precorrin-6B C5,15-methyltransferase / cobalt-precorrin-6B C5,C15-methyltransferase: cbiE.
(9) Precorrin 8X <=> Hydrogenobyrinate (R05177, EC 5.4.99.61). Catalysed by precorrin-8X/cobalt-precorrin-8 methylmutase: cobH.
(10) Hydrogenobyrinate => Hydrogenobyrinate a,c diamide. Hydrogenobyrinate + 2 L-Glutamine + 2 ATP + 2 H2O <=> Hydrogenobyrinate a,c diamide + 2 Orthophosphate + 2 L-Glutamate + 2 ADP (R05224, EC 6.3.5.9). Catalysed by cobyrinic acid a,c-diamide synthase: cobB.
(11) Hydrogenobyrinate a,c diamide => Cob(II)yrinate a,c diamide. Hydrogenobyrinate a,c diamide + Cobalt ion + ATP + H2O <=> Cob(II)yrinate a,c diamide + Orthophosphate + ADP + H+ (R05227, EC 6.6.1.2). Catalysed by cobaltochelatase CobN: BSSP1_I0387; cobaltochelatase CobS: cobS (BSSP1_I1822); cobaltochelatase CobT: BSSP1_I1821.

[Reaction sequence 4 (genes listed for only part of it)]
(1) Cob(II)yrinate a,c diamide => Adenosyl cobyrinate a,c diamide. 2 ATP + 2 Cob(II)yrinate a,c diamide + [Reduced NADPH---hemoprotein reductase] <=> 2 Triphosphate + 2 Adenosyl cobyrinate a,c diamide + [Oxidized NADPH---hemoprotein reductase] (R12184, EC 2.5.1.17). Catalysed by cob(I)alamin adenosyltransferase: BSSP1_I1776; cob(I)alamin adenosyltransferase: BSSP1_I0388.
(2) Adenosyl cobyrinate a,c diamide => Adenosyl cobyrinate hexaamide. Adenosyl cobyrinate a,c diamide + 4 L-Glutamine + 4 ATP + 4 H2O <=> Adenosyl cobyrinate hexaamide + 4 L-Glutamate + 4 Orthophosphate + 4 ADP (R05225, EC 6.3.5.10). Catalysed by adenosylcobyric acid synthase: cobQ (BSSP1_I0382).
(3) Adenosyl cobyrinate hexaamide => Adenosyl cobinamide. ATP + Adenosyl cobyrinate hexaamide + (R)-1-Aminopropan-2-ol <=> ADP + Orthophosphate + Adenosyl cobinamide (R07302, EC 6.3.1.10). Catalysed by cobalamin biosynthesis protein CobC: cobC (BSSP1_I0398); adenosylcobinamide-phosphate synthase: BSSP1_I0399.
(4) Adenosyl cobinamide => Adenosyl cobinamide phosphate. Adenosyl cobinamide + ATP <=> Adenosyl cobinamide phosphate + ADP (R05221, EC 2.7.1.156). Catalysed by adenosylcobinamide kinase / adenosylcobinamide-phosphate guanylyltransferase: BSSP1_I0385. Alternatively: Adenosyl cobinamide + GTP <=> Adenosyl cobinamide phosphate + GDP (R06558, EC 2.7.1.156). Catalysed by adenosylcobinamide kinase / adenosylcobinamide-phosphate guanylyltransferase: BSSP1_I0385.
Alternative to steps 3-4: Adenosyl cobyrinate hexaamide => Adenosyl cobinamide phosphate. Adenosyl cobyrinate hexaamide + D-1-Aminopropan-2-ol O-phosphate + ATP <=> Adenosyl cobinamide phosphate + ADP + Orthophosphate (R06529, EC 6.3.1.10). Catalysed by cobalamin biosynthesis protein CobC: cobC; adenosylcobinamide-phosphate synthase: BSSP1_I0399.
(5) Adenosyl cobinamide phosphate => Adenosine-GDP-cobinamide. Adenosyl cobinamide phosphate + GTP <=> Adenosine-GDP-cobinamide + Diphosphate (R05222, EC 2.7.7.62). Catalysed by adenosylcobinamide kinase / adenosylcobinamide-phosphate guanylyltransferase: BSSP1_I0385.
(6) New starting compound: Dimethylbenzimidazole => N1-(5-Phospho-alpha-D-ribosyl)-5,6-dimethylbenzimidazole. Nicotinate D-ribonucleotide + Dimethylbenzimidazole <=> Nicotinate + N1-(5-Phospho-alpha-D-ribosyl)-5,6-dimethylbenzimidazole + H+ (R04148, EC 2.4.2.21). Catalysed by nicotinate-nucleotide--dimethylbenzimidazole phosphoribosyltransferase: cobU (BSSP1_I0840).
(7) N1-(5-Phospho-alpha-D-ribosyl)-5,6-dimethylbenzimidazole => alpha-Ribazole. Reaction R04594. No gene is listed for this step.
(8) Adenosine-GDP-cobinamide + alpha-Ribazole => Cobamide coenzyme. Cobamide coenzyme + GMP <=> Adenosine-GDP-cobinamide + alpha-Ribazole (R05223, EC 2.7.8.26). Catalysed by adenosylcobinamide-GDP ribazoletransferase: BSSP1_I0841.

[Further reactions]
Coproporphyrin III => Fe-coproporphyrin III. Fe-coproporphyrin III + 2 H+ <=> Coproporphyrin III + Fe2+ (R11329, EC 4.99.1.9). Catalysed by protoporphyrin/coproporphyrin ferrochelatase: BSSP1_II0044.
Glycine => 5-Aminolevulinate. Succinyl-CoA + Glycine <=> 5-Aminolevulinate + CoA + CO2 (R00830, EC 2.3.1.37). Catalysed by 5-aminolevulinate synthase: hemA (BSSP1_I0336).
Sirohydrochlorin => Siroheme. Siroheme + 2 H+ <=> Fe2+ + Sirohydrochlorin (R02864, EC 4.99.1.4). Catalysed by uroporphyrin-III C-methyltransferase / precorrin-2 dehydrogenase / sirohydrochlorin ferrochelatase: cysG.
Cob(I)yrinate a,c diamide => Adenosyl cobyrinate a,c diamide. Cob(I)yrinate a,c diamide + ATP <=> Adenosyl cobyrinate a,c diamide + Triphosphate (R05220, EC 2.5.1.17). Catalysed by cob(I)alamin adenosyltransferase: BSSP1_I1776; cob(I)alamin adenosyltransferase: BSSP1_I0388.
Uroporphyrinogen I => Coproporphyrinogen I. Uroporphyrinogen I <=> Coproporphyrinogen I + 4 CO2 (R04972, EC 4.1.1.37). Catalysed by uroporphyrinogen decarboxylase: hemE.
Fe2+ => Fe3+. Oxygen + 4 Fe2+ + 4 H+ <=> 4 Fe3+ + 2 H2O (R00078, EC 1.16.3.1). Catalysed by bacterioferritin: bfr (BSSP1_II0518).
Heme => Heme O. Heme + H2O + trans,trans-Farnesyl diphosphate <=> Heme O + Diphosphate (R07411, EC 2.5.1.141). Catalysed by heme o synthase: cyoE (BSSP1_I1236).
Heme O => Heme A. Heme O + H2O + 2 Acceptor <=> Heme A + 2 Reduced acceptor (R07412, EC 1.17.99.9). Catalysed by heme a synthase: BSSP1_I0917.
Cob(I)alamin => Cobamide coenzyme. ATP + Cob(I)alamin <=> Triphosphate + Cobamide coenzyme (R01492, EC 2.5.1.17). Catalysed by cob(I)alamin adenosyltransferase: BSSP1_I1776; cob(I)alamin adenosyltransferase: BSSP1_I0388.
Cobinamide => Adenosyl cobinamide. ATP + Cobinamide <=> Triphosphate + Adenosyl cobinamide (R07268, EC 2.5.1.17). Catalysed by cob(I)alamin adenosyltransferase: BSSP1_I1776; cob(I)alamin adenosyltransferase: BSSP1_I0388.

The pathway described above: Porphyrin metabolism - Brucella suis bv. 2 Bs143CITA
KEGG pathway bsui00860
Class: Metabolism > Metabolism of cofactors and vitamins
